Amino acids and related molecules in an organism or community that the file does not name
Subsystem of SRR9205614.asm1 (Gibbons-Lab/2021_microbiome_course_data), a genome-scale metabolic model of an organism or community that the file does not name. It holds 17 reactions and 14 genes.
The model file names no subsystems; reactions are grouped by the subsystem or pathway that their identifiers have in BiGG, VMH, KEGG or MetaCyc, so a group may be only a fragment of its pathway.

- Acetyl-CoA + H2O + 2,3,4,5-Tetrahydrodipicolinate <=> N Acetyl L 2 amino 6 oxopimelate + Coenzyme A in the cytosol. Tetrahydrodipicolinate acetyltransferase (EC 2.3.1.-, 2.3.1.89), encoded by k141_105_89 or k141_25_43.
- N Acetyl L 2 amino 6 oxopimelate + L-Glutamate => N6 Acetyl LL 2 6 diaminopimelate + 2-Oxoglutarate in the cytosol. Acetyl L L diaminopimelate aminotransferase, encoded by k141_75_25.
- N6 Acetyl LL 2 6 diaminopimelate + H2O <=> LL-2,6-Diaminoheptanedioate + Acetate in the cytosol. N6 acetyl LL 2 6 diaminoheptanedioate amidohydrolase, no gene assigned.
- L-Glutamate + 3-(Imidazol-4-yl)-2-oxopropyl phosphate <=> 2-Oxoglutarate + L-Histidinol phosphate in the cytosol. Histidinol phosphate transaminase (EC 2.6.1.9), encoded by k141_101_94.
- (R)-2,3-Dihydroxy-3-methylpentanoate => R 2 Oxo 3 methylpentanoate + H2O in the cytosol. Dihydroxy acid dehydratase  2 3 dihydroxy 3 methylpentanoate, encoded by k141_21_103.
- H2O + L-Isoleucine + Nicotinamide adenine dinucleotide <=> R 2 Oxo 3 methylpentanoate + H+ + Nicotinamide adenine dinucleotide - reduced + Ammonium in the cytosol. Isoleucine dehydrogenase (EC 1.4.1.20, 1.4.1.9), no gene assigned.
- L-Glutamine + 5-[(5-phospho-1-deoxyribulos-1-ylamino)methylideneamino]-1-(5-phosphoribosyl)imidazole-4-carboxamide => 5-Amino-1-(5-Phospho-D-ribosyl)imidazole-4-carboxamide + D-erythro-1-(Imidazol-4-yl)glycerol 3-phosphate + L-Glutamate + H+ in the cytosol. Imidazole glycerol 3 phosphate synthase (EC 2.4.2.-, 4.1.3.-), encoded by k141_122_141 or (k141_122_139 and k141_122_141).
- D-erythro-1-(Imidazol-4-yl)glycerol 3-phosphate => H2O + 3-(Imidazol-4-yl)-2-oxopropyl phosphate in the cytosol. Imidazoleglycerol phosphate dehydratase (EC 4.2.1.19), encoded by k141_101_95.
- 4-Imidazolone-5-propanoate + H2O => N-Formimidoyl-L-glutamate in the cytosol. Imidazolonepropionase (EC 3.5.2.7), encoded by k141_70_25.
- L Methionine S oxide + Reduced thioredoxin => H2O + L-Methionine + Oxidized thioredoxin in the cytosol. L methionine S oxide reductase  trdrd (EC 1.8.4.13, 1.8.4.14), encoded by k141_80_82.
- Hydrogen peroxide + L-Methionine => H2O + L methionine R oxide in the cytosol. L methionine R oxide  H2O2, encoded by k141_80_82.
- L methionine R oxide + Reduced thioredoxin => H2O + L-Methionine + Oxidized thioredoxin in the cytosol. L methionine R oxide reductase  trdrd, encoded by k141_80_82.
- H2O + 1-(5-Phosphoribosyl)-AMP => 1-(5-Phosphoribosyl)-5-[(5-phosphoribosylamino)methylideneamino]imidazole-4-carboxamide in the cytosol. Phosphoribosyl AMP cyclohydrolase (EC 3.5.4.19), encoded by k141_122_142.
- H2O + S-Ribosyl-L-homocysteine => L-Homocysteine + D-Ribose in the cytosol. 5 deoxyribos 5 ylhomocysteinase (EC 4.4.1.21), no gene assigned.
- Methanethiol + O-Succinyl-L-homoserine => H+ + L-Methionine + Succinate in the cytosol. O succinylhomoserine lyase  methanethiol (EC 4.2.99.9), encoded by k141_20_19.
- L-Cysteine + H2O => Hydrogen sulfide + Ammonium + Pyruvate in the cytosol. Tryptophanase  L cysteine (EC 4.4.1.1, 4.4.1.28, 4.4.1.8), encoded by k141_26_250.
- 2-keto-4-methylthiobutyrate + L-Aspartate => L-Methionine + Oxaloacetate in the cytosol. 2 keto 4 methylthiobutyrate transamination, encoded by k141_46_58.